Glutathione metabolism - Chromobacterium phragmitis IIBBL 112-1
KEGG pathway chri00480
Organism: Chromobacterium phragmitis IIBBL 112-1 (Prokaryotes > Bacteria > Betaproteobacteria > Chromobacterium)
Genes are placed on KEGG's reference pathway by orthology. The organism may not use every step.
Class: Metabolism > Metabolism of other amino acids

[Glutathione biosynthesis, glutamate => glutathione (module M00118, complete in this genome)]
Step 1: L-Glutamate => gamma-L-Glutamyl-L-cysteine. ATP + L-Glutamate + L-Cysteine <=> ADP + Orthophosphate + gamma-L-Glutamyl-L-cysteine (R00894, EC 6.3.2.2). Catalysed by glutamate---cysteine ligase: gshA (DK842_09935); glutamate---cysteine ligase / carboxylate-amine ligase: DK842_21290.
Step 2: gamma-L-Glutamyl-L-cysteine => Glutathione. ATP + gamma-L-Glutamyl-L-cysteine + Glycine <=> ADP + Orthophosphate + Glutathione (R00497, EC 6.3.2.3). Catalysed by glutathione synthase: DK842_09940.

[Further reactions]
  5-Oxoproline => L-Glutamate. ATP + 5-Oxoproline + 2 H2O <=> ADP + Orthophosphate + L-Glutamate (R00251, EC 3.5.2.9). Catalysed by 5-oxoprolinase (ATP-hydrolysing) subunit A: DK842_00770; 5-oxoprolinase (ATP-hydrolysing) subunit B: DK842_00760; 5-oxoprolinase (ATP-hydrolysing) subunit C: DK842_00765.
  Glutathione => Glutathione disulfide. Hydrogen peroxide + 2 Glutathione <=> Glutathione disulfide + 2 H2O (R00274, EC 1.11.1.9). Catalysed by glutathione peroxidase: DK842_02855, DK842_04090, DK842_13065.
  Glutathione => Cys-Gly + L-Glutamate. Glutathione + H2O <=> Cys-Gly + L-Glutamate (R00494, EC 3.4.19.13). Catalysed by gamma-glutamyltranspeptidase / glutathione hydrolase: ggt (DK842_14650).
  Cys-Gly => Glycine + L-Cysteine. Cys-Gly + H2O <=> L-Cysteine + Glycine (R00899, EC 3.4.11.1, 3.4.11.2, 3.4.13.-). Catalysed by leucyl aminopeptidase: DK842_21595; aminopeptidase N: DK842_13450; dipeptidase D: DK842_20395.
  Glutathione + L-Amino acid => (5-L-Glutamyl)-L-amino acid + Cys-Gly. Glutathione + L-Amino acid <=> Cys-Gly + (5-L-Glutamyl)-L-amino acid (R01262, EC 2.3.2.2). Catalysed by gamma-glutamyltranspeptidase / glutathione hydrolase: ggt.
  RX + Glutathione => R-S-Glutathione. RX + Glutathione <=> Halide + R-S-Glutathione (R03522, EC 2.5.1.18). Catalysed by glutathione S-transferase: DK842_01385, DK842_04850, DK842_07895, DK842_08375, DK842_09425, DK842_12965, DK842_13390, DK842_16095, DK842_22155.
  R-S-Glutathione => R-S-Cysteinylglycine + L-Glutamate. R-S-Glutathione + H2O <=> R-S-Cysteinylglycine + L-Glutamate (R03916, EC 2.3.2.2). Catalysed by gamma-glutamyltranspeptidase / glutathione hydrolase: ggt.
  R-S-Cysteinylglycine => S-Substituted L-cysteine + Glycine. R-S-Cysteinylglycine + H2O <=> S-Substituted L-cysteine + Glycine (R04951, EC 3.4.11.1, 3.4.11.2, 3.4.13.-). Catalysed by leucyl aminopeptidase: DK842_21595; aminopeptidase N: DK842_13450; dipeptidase D: DK842_20395.
  Glutathione => Glutathione disulfide. 2 Glutathione + ROOH <=> Glutathione disulfide + H2O + ROH (R12578, EC 1.11.1.27). Catalysed by glutathione-dependent peroxiredoxin: DK842_17300.
  NADP+ => NADPH. Isocitrate + NADP+ <=> 2-Oxoglutarate + CO2 + NADPH + H+ (R00267, EC 1.1.1.42). Catalysed by isocitrate dehydrogenase: DK842_03395.
  NADP+ => NADPH. beta-D-Glucose 6-phosphate + NADP+ <=> D-Glucono-1,5-lactone 6-phosphate + NADPH + H+ (R02736, EC 1.1.1.363, 1.1.1.49). Catalysed by glucose-6-phosphate 1-dehydrogenase: zwf (DK842_08665).
  Putrescine => Spermidine. S-Adenosylmethioninamine + Putrescine <=> 5'-Methylthioadenosine + Spermidine (R01920, EC 2.5.1.16). Catalysed by spermidine synthase: DK842_07865, DK842_10860.
  Cadaverine => Aminopropylcadaverine. S-Adenosylmethioninamine + Cadaverine <=> 5'-Methylthioadenosine + Aminopropylcadaverine (R08359, EC 2.5.1.16). Catalysed by spermidine synthase: DK842_07865, DK842_10860.

[Compounds on the reference map, across all species]
NADPH; NADP+; Acetyl-CoA; L-Glutamate; Glycine; Glutathione; Ascorbate; L-Ornithine; L-Cysteine; Glutathione disulfide; Putrescine; L-Amino acid; Spermidine; gamma-L-Glutamyl-L-cysteine; Spermine; RX; Cys-Gly; Cadaverine; 5-Oxoproline; Trypanothione; R-S-Glutathione; Trypanothione disulfide; Bis-gamma-glutamylcystine; (5-L-Glutamyl)-L-amino acid; Dehydroascorbate; S-Substituted L-cysteine; S-Substituted N-acetyl-L-cysteine; R-S-Cysteinylglycine; Glutathionylspermidine; Glutathionylspermine; Bis(glutathionyl)spermine; Bis(glutathionyl)spermine disulfide; Aminopropylcadaverine; Glutathionylaminopropylcadaverine; Homotrypanothione; Homotrypanothione disulfide; Tryparedoxin; Tryparedoxin disulfide

[Modules complete in this genome]
  Glutathione biosynthesis, glutamate => glutathione (M00118)

[Related pathways]
  Arginine biosynthesis; Alanine, aspartate and glutamate metabolism; Cysteine and methionine metabolism; Taurine and hypotaurine metabolism; Cyanoamino acid metabolism
